KBase model GCF_000723465.1: D-Glutamine and D-glutamate metabolism
Organism: Ruminococcus bicirculans (ex Wegman et al. 2014)
3 reactions and 3 genes.
The model file names no subsystems; reactions are grouped by the subsystem or pathway that their identifiers have in BiGG, VMH, KEGG or MetaCyc, so a group may be only a fragment of its pathway.

reaction | equation | compartment | EC | gene rule | PMID
rxn02286_c0: UDP-N-acetylmuramate:L-alanine ligase (ADP-forming) | ATP + L-Alanine + UDP-MurNAc -> ADP + Phosphate + H+ + UDP-N-acetylmuramoyl-L-alanine | cytosol | 6.3.2.8 | RBI_RS10220 | -
rxn02008_c0: UDP-N-acetylmuramoyl-L-alanine:D-glutamate ligase(ADP-forming) | ATP + D-Glutamate + UDP-N-acetylmuramoyl-L-alanine -> ADP + Phosphate + H+ + UDP-N-acetylmuramoyl-L-alanyl-D-glutamate | cytosol | 6.3.2.9 | RBI_RS05815 | -
rxn00193_c0: glutamate racemase | L-Glutamate <-> D-Glutamate | cytosol | 5.1.1.3 | RBI_RS07080 | -